One subsystem of Path2Models BMID000000140795, a genome-scale metabolic model of Pseudomonas mendocina (strain ymp): 1 reaction and 4 genes.
The model assigns no subsystems; reactions are grouped by the KEGG pathway of their KEGG reaction, so a group may be only a fragment of its pathway. Arrows are two-way because the pipeline did not curate directions.

1. L-tyrosine:2-oxoglutarate aminotransferase, EC 2.6.1.1, 2.6.1.5, 2.6.1.57, 2.6.1.9
   2-oxoglutarate + L-tyrosine zwitterion <-> 3-(4-hydroxyphenyl)pyruvate + L-glutamate  (intracellular)
   Genes: Pmen_0885 or Pmen_1851 or Pmen_2738 or Pmen_3114

Genes: Pmen_0885, Pmen_1851, Pmen_2738, Pmen_3114

Subsystem: Novobiocin biosynthesis